One subsystem of AGORA2 Lachnoclostridium nov ERR1022392, a genome-scale metabolic model of Lachnoclostridium nov ERR1022392, version 2.01: 4 reactions and 7 genes.
Reactions are grouped by the subsystem they have in other AGORA2 strains.

1. Oxaloacetate Decarboxylase, EC 1.1.1.38, 1.1.1.40, 4.1.1.-, 4.1.1.3
   H+ + Oxaloacetate => CO2 + Pyruvate  (cytoplasm)
   Genes: ERR1022392.contigs.RAST.CDS.3976 or ERR1022392.contigs.RAST.CDS.3974 or ERR1022392.contigs.RAST.CDS.3975

2. ATP:(R)-Glycerate 3-Phosphotransferase Ec:2.7.1.31
   ATP + D-glycerate => 3-Phospho-D-glycerate + ADP + H+  (cytoplasm)
   Genes: ERR1022392.contigs.RAST.CDS.1218 or ERR1022392.contigs.RAST.CDS.4545 or ERR1022392.contigs.RAST.CDS.2490

3. Isocitrate:NADP+ Oxidoreductase (Decarboxylating) Ec:1.1.1.42
   Isocitrate + NADP+ <=> oxalatosuccinate(3-) + H+ + NADPH  (cytoplasm)
   Genes: ERR1022392.contigs.RAST.CDS.1927

4. Oxalosuccinate:NADP+ Oxidoreductase (Decarboxylating) Ec:1.1.1.42
   oxalatosuccinate(3-) + H+ => 2-Oxoglutarate + CO2  (cytoplasm)
   Genes: ERR1022392.contigs.RAST.CDS.1927

Genes: ERR1022392.contigs.RAST.CDS.3976, ERR1022392.contigs.RAST.CDS.3974, ERR1022392.contigs.RAST.CDS.3975, ERR1022392.contigs.RAST.CDS.1927, ERR1022392.contigs.RAST.CDS.1218, ERR1022392.contigs.RAST.CDS.4545, ERR1022392.contigs.RAST.CDS.2490

Subsystem: Unassigned